One subsystem of AGORA2 Salmonella enterica subsp enterica serovar Agona str 69 H 06, a genome-scale metabolic model of Salmonella enterica subsp enterica serovar Agona str 69 H 06, version 2.01: 19 reactions and 27 genes.

reaction | equation | compartment | EC | gene rule | PMID
ATP phosphoribosyltransferase | ATP + 5-Phospho-alpha-D-ribose 1-diphosphate => Diphosphate + 1-(5-Phosphoribosyl)-ATP | cytosol | 2.4.2.17 | 1265633.3.553_1.peg | -
phosphoribosyl-ATP pyrophosphatase | H2O + 1-(5-Phosphoribosyl)-ATP => H+ + Diphosphate + 1-(5-Phosphoribosyl)-AMP | cytosol | 3.6.1.31 | 1265633.3.560_5_4.peg | -
phosphoribosyl-AMP cyclohydrolase | H2O + 1-(5-Phosphoribosyl)-AMP => 1-(5-Phosphoribosyl)-5-[(5-phosphoribosylamino)methylideneamino]imidazole-4-carboxamide | cytosol | 3.5.4.19 | 1265633.3.560_5_4.peg | -
1-(5-phosphoribosyl)-5-[(5-phosphoribosylamino)methylideneamino)imidazole-4-carboxamide isomerase | 1-(5-Phosphoribosyl)-5-[(5-phosphoribosylamino)methylideneamino]imidazole-4-carboxamide <=> 5-[(5-phospho-1-deoxyribulos-1-ylamino)methylideneamino]-1-(5-phosphoribosyl)imidazole-4-carboxamide | cytosol | 5.3.1.16 | 1265633.3.558_6.peg | -
Imidazole-glycerol-3-phosphate synthase | L-glutamine + 5-[(5-phospho-1-deoxyribulos-1-ylamino)methylideneamino]-1-(5-phosphoribosyl)imidazole-4-carboxamide => 5-Amino-1-(5-Phospho-D-ribosyl)imidazole-4-carboxamide + D-erythro-1-(Imidazol-4-yl)glycerol 3-phosphate + L-glutamate + H+ | cytosol | 2.4.2.- | 1265633.3.557_7.peg | -
imidazoleglycerol-phosphate dehydratase | D-erythro-1-(Imidazol-4-yl)glycerol 3-phosphate => H2O + 3-(Imidazol-4-yl)-2-oxopropyl phosphate | cytosol | 4.2.1.19 | 1265633.3.556_11_8.peg | -
Histidinol-phosphate aminotransferase (EC 2.6.1.9) | 2-Oxoglutarate + L-Histidinol phosphate <=> L-glutamate + 3-(Imidazol-4-yl)-2-oxopropyl phosphate | cytosol | 2.6.1.9 | 1265633.3.555_9.peg | -
histidinol-phosphatase | H2O + L-Histidinol phosphate => L-Histidinol + phosphate | cytosol | 3.1.3.15 | 1265633.3.556_11_8.peg | -
histidinol dehydrogenase | H2O + L-Histidinol + 2 NAD+ => 3 H+ + L-histidine + 2 NADH | cytosol | 1.1.1.23 | 1265633.3.554_15.peg | -
Histidase | L-histidine => Ammonium + Urocanate | cytosol | 4.3.1.3 | WP_001095229.1 or SA69_RS25540 | -
Urocanase | H2O + Urocanate => 4-Imidazolone-5-propanoate | cytosol | 4.2.1.49 | SA69_RS25535 or WP_001115217.1 | -
Imidazolonepropionase | 4-Imidazolone-5-propanoate + H2O => N-Formimidoyl-L-glutamate + H+ | cytosol | 3.5.2.7 | SA69_RS25520 or WP_001249477.1 | -
formimidoylglutamase | N-Formimidoyl-L-glutamate + H2O + H+ => Formamide + L-glutamate | cytosol | 3.5.3.8 | SA69_RS25525 or SA69_RS28810 | -
Histidine Decarboxylase | H+ + L-histidine => CO2 + Histamine | cytosol | 4.1.1.22, 4.1.1.28 | WP_001005548.1 or SA69_RS21920 | -
L-histidinol:NAD+ oxidoreductase | L-Histidinol + NAD+ <=> H+ + L-Histidinal + NADH | cytosol | - | (SA69_RS09645 or WP_000009622.1) or (WP_000009622.1 or SA69_RS09645) | -
L-histidinal:NAD+ oxidoreductase | H2O + L-Histidinal + NAD+ => 2 H+ + L-histidine + NADH | cytosol | - | (WP_000009622.1 or SA69_RS09645) or (SA69_RS09645 or WP_000009622.1) | -
Imidazole Acetaldeyde Dehydrogenase | H2O + imidazole-4-acetaldehyde + NAD+ => 2 H+ + imidazol-4-ylacetate + NADH | cytosol | 1.2.1.3 | WP_001097674.1 or SA69_RS24095 or WP_000985847.1 or WP_001075642.1 or WP_000153505.1 or WP_000183988.1 | -
iad[c] amidohydrolase | H2O + Indole-3-acetamide => indole-3-acetate + Ammonium | cytosol | 3.5.1.4 | SA69_RS08020 | -
N-Formyl-L-aspartate amidohydrolase | H2O + N-Formyl-L-aspartate <=> L-aspartate + Formate | cytosol | - | SA69_RS18515 | -

Genes: 1265633.3.553_1.peg, SA69_RS25525, SA69_RS28810, WP_001095229.1, SA69_RS25540, WP_001005548.1, SA69_RS21920, 1265633.3.554_15.peg, SA69_RS09645, WP_000009622.1, 1265633.3.556_11_8.peg, 1265633.3.555_9.peg, 1265633.3.557_7.peg, WP_001097674.1, SA69_RS24095, WP_000985847.1, WP_001075642.1, WP_000153505.1, WP_000183988.1, SA69_RS08020, SA69_RS25520, WP_001249477.1, SA69_RS18515, 1265633.3.560_5_4.peg, 1265633.3.558_6.peg, SA69_RS25535, WP_001115217.1

Subsystem: Histidine metabolism